# Cardiolipin Biosynthesis CL(i-13:0/i-14:0/i-24:0/i-17:0) (SMP0057855, PW058780)

Organism: Homo sapiens
Category: Disease

## Steps
1. NADH + Dihydroxyacetone phosphate + Hydrogen Ion => NAD + Glycerol 3-phosphate; catalysed by Glycerol-3-phosphate dehydrogenase [NAD(+)], cytoplasmic (GPD1)
2. Isotridecanoyl-CoA + Glycerol 3-phosphate => Coenzyme A + LPA(i-13:0/0:0); catalysed by Glycerol-3-phosphate acyltransferase 1, mitochondrial (GPAM)
3. LPA(i-13:0/0:0) + Isotetradecanoyl-CoA => Coenzyme A + PA(i-13:0/i-14:0); catalysed by 1-acyl-sn-glycerol-3-phosphate acyltransferase epsilon (AGPAT5)
4. Cytidine triphosphate + PA(i-13:0/i-14:0) => CDP-DG(i-13:0/i-14:0) + Pyrophosphate; catalysed by Phosphatidate cytidylyltransferase 2 (CDS2); EC 2.7.7.41
5. CDP-DG(i-13:0/i-14:0) + Glycerol 3-phosphate => Cytidine monophosphate + PGP(i-13:0/i-14:0); catalysed by CDP-diacylglycerol--glycerol-3-phosphate 3-phosphatidyltransferase, mitochondrial (PGS1); EC 2.7.8.5
6. Water + PGP(i-13:0/i-14:0) => Phosphate + PG(i-13:0/i-14:0); catalysed by Phosphatidylglycerophosphatase and protein-tyrosine phosphatase 1 (PTPMT1)
7. CDP-DG(i-24:0/i-17:0) + PG(i-13:0/i-14:0) => Cytidine monophosphate + CL(i-13:0/i-14:0/i-24:0/i-17:0); catalysed by Cardiolipin synthase (CRLS1)

## Linked pathways
Glycolysis via Dihydroxyacetone phosphate

## Proteins
Phosphatidate cytidylyltransferase 2 (CDS2, O95674); Cardiolipin synthase (CRLS1, Q9UJA2); CDP-diacylglycerol--glycerol-3-phosphate 3-phosphatidyltransferase, mitochondrial (PGS1, Q32NB8); Glycerol-3-phosphate acyltransferase 1, mitochondrial (GPAM, Q9HCL2); Glycerol-3-phosphate dehydrogenase [NAD(+)], cytoplasmic (GPD1, P21695); Phosphatidylglycerophosphatase and protein-tyrosine phosphatase 1 (PTPMT1, Q8WUK0); 1-acyl-sn-glycerol-3-phosphate acyltransferase epsilon (AGPAT5, Q9NUQ2)

## Metabolites
CDP-DG(i-13:0/i-14:0); CDP-DG(i-24:0/i-17:0); CL(i-13:0/i-14:0/i-24:0/i-17:0); Coenzyme A; Cytidine monophosphate; Cytidine triphosphate; Dihydroxyacetone phosphate; Glycerol 3-phosphate; Hydrogen Ion; Isotetradecanoyl-CoA; Isotridecanoyl-CoA; LPA(i-13:0/0:0); NAD; NADH; PA(i-13:0/i-14:0); PG(i-13:0/i-14:0); PGP(i-13:0/i-14:0); Phosphate; Pyrophosphate; Water

## Description
Cardiolipin (CL) is an important component of the inner mitochondrial membrane where it constitutes about 20% of the total lipid composition. It is essential for the optimal function of numerous enzymes that are involved in mitochondrial energy metabolism. (Wikipedia) Cardiolipin biosynthesis occurs mainly in the mitochondria, but there also exists an alternative synthesis route for CDP-diacylglycerol that takes place in the endoplasmic reticulum. This second route may supplement this pathway. All membrane-localized enzymes are coloured dark green in the image. First, dihydroxyacetone phosphate (or glycerone phosphate) from glycolysis is used by the cytosolic enzyme glycerol-3-phosphate dehydrogenase [NAD(+)] to synthesize sn-glycerol 3-phosphate. Second, the mitochondrial outer membrane enzyme glycerol-3-phosphate acyltransferase esterifies an acyl-group to the sn-1 position of sn-glycerol 3-phosphate to form 1-acyl-sn-glycerol 3-phosphate (lysophosphatidic acid or LPA). Third, the enzyme 1-acyl-sn-glycerol-3-phosphate acyltransferase converts LPA into phosphatidic acid (PA or 1,2-diacyl-sn-glycerol 3-phosphate) by esterifying an acyl-group to the sn-2 position of the glycerol backbone. PA is then transferred to the inner mitochondrial membrane to continue cardiolipin synthesis. Fourth, magnesium-dependent phosphatidate cytidylyltransferase catalyzes the conversion of PA into CDP-diacylglycerol. Fifth, CDP-diacylglycerol--glycerol-3-phosphate 3-phosphatidyltransferase synthesizes phosphatidylglycerophosphate (PGP). Sixth, phosphatidylglycerophosphatase and protein-tyrosine phosphatase dephosphorylates PGP to form phosphatidylglycerol (PG). Last, cardiolipin synthase catalyzes the synthesis of cardiolipin by transferring a phosphatidyl group from a second CDP-diacylglycerol to PG. It requires a divalent metal cation cofactor. Newly synthesized cardiolipins undergo remodeling, a process carried out by the enzyme tafazzin. A mutated tafazzin gene disrupts this post-synthetic remodeling and causes Barth syndrome (BTHS), an X-linked human disease (PMID: 16973164). BTHS patients seem to lack acyl specificity and consequently, many potential cardiolipin species can exist (PMID: 16226238).

## References
PMID 16678169, PMID 21173190, PMID 22409430, PMID 18238778, PMID 16460752, PMID 24549054, PMID 7772607, PMID 14702039, PMID 17974005